Toluene degradation in an organism or community that the file does not name
Subsystem of S64_minglc_871_04-11-2021 (andreas-wagner-uzh/community-assembly-2022), a genome-scale metabolic model of an organism or community that the file does not name. It holds 5 reactions.
The model file names no subsystems; reactions are grouped by the subsystem or pathway that their identifiers have in BiGG, VMH, KEGG or MetaCyc, so a group may be only a fragment of its pathway.

- NADH + O2 + H+ + m-Cresol => H2O + NAD + 3-Hydroxybenzyl alcohol in the cytosol. rxn07480, no gene assigned.
- NADP + 3-Hydroxybenzyl alcohol => NADPH + H+ + 3-Hydroxybenzaldehyde in the cytosol. 3-Hydroxybenzyl-alcohol:NADP+ oxidoreductase, no gene assigned.
- H2O + NADP + 3-Hydroxybenzaldehyde => NADPH + H+ + 3-Hydroxybenzoate in the cytosol. 3-hydroxybenzaldehyde:NADP+ oxidoreductase, no gene assigned.
- H2O + NADP + Benzaldehyde => NADPH + H+ + Benzoate in the cytosol. benzaldehyde:NADP+ oxidoreductase, no gene assigned.
- H2O + NADP + p-Hydroxybenzaldehyde <=> NADPH + H+ + 4hbz in the cytosol. 4-Hydroxybenzaldehyde:NADP+ oxidoreductase, no gene assigned.